One subsystem of blankName (saracardoso/Metabolic_Models), a genome-scale metabolic model of Homo sapiens: 53 reactions and 40 genes.

reaction | equation | compartment | EC | gene rule | PMID
MAR04681 | H+ + phenylalanine => CO2 + phenethylamine | cytosol | 4.1.1.28 | DDC | -
MAR04682 | H2O + O2 + phenethylamine => H+ + H2O2 + NH3 + phenylacetaldehyde | cytosol | 1.4.3.4, 1.4.3.21 | AOC1 or MAOB or AOC3 or AOC2 or MAOA | - Closed in the default model.
MAR04683 | H2O + NAD+ + phenylacetaldehyde => 2 H+ + NADH + phenylacetate | cytosol | 1.2.1.5, 1.2.1.39 | ALDH3B1 or ALDH3A1 or ALDH3B2 or ALDH1A3 | 15230339 Closed in the default model.
MAR04686 | 2 H+ + NADPH + phenylacetate => H2O + NADP+ + phenylacetaldehyde | cytosol | 1.2.1.5 | ALDH3B1 or ALDH3A1 or ALDH3B2 or ALDH1A3 | 17379813, 18621017 Closed in the default model.
Formation of Tyraminium | H+ + NADPH + O2 + phenethylamine => H2O + NADP+ + tyramine | cytosol | - | - | 23683503
MAR08535 | PAPS + tyramine => H+ + PAP + tyramine-O-sulfate | cytosol | 2.8.2.1 | SULT1A1 or SULT1A2 or SULT1A4 or SULT1A3 | - Closed in the default model.
Formation of Dopamine | H+ + NADPH + O2 + tyramine => dopamine + H2O + NADP+ | cytosol | - | - | 23683503
MAR07689 | dopamine + PAPS => dopamine-3-O-sulfate + H+ + PAP | cytosol | 2.8.2.1 | SULT1A1 or SULT1A2 or SULT1A4 or SULT1A3 | -
Dopamine 4-O-Sulfotransferase | dopamine + PAPS => H+ + PAP + Dopamine 4-O-Sulphate | cytosol | 2.8.2.1 | SULT1A1 or SULT1A3 | 23683503
Dopamine 4-O-Glucuronidation | dopamine + UDP-glucuronate => H+ + UDP + Dopamine-4-O-Glucuronide | cytosol | 2.4.1.17 | (CHPF and CHSY1) or CSGALNACT1 or CSGALNACT2 or CHSY3 | 19116261
Dopamine 3-O-Glucuronidation | dopamine + UDP-glucuronate => H+ + UDP + Dopamine-3-O-Glucuronide | cytosol | 2.4.1.17 | (CHPF and CHSY1) or CSGALNACT1 or CSGALNACT2 or CHSY3 | 23683503
Tyrosinase: Dopamine Oxidation | 2 dopamine + O2 => 2 dopamine-O-quinone + 2 H2O | cytosol | 1.14.18.1 | TYR | 10563835
Dopamine-O-Quinone Cysteine Addition | cysteine + dopamine-O-quinone => 5-S-Cysteinyldopamine | cytosol | - | - | 9952424 Closed in the default model.
MAR04702 | homogentisate + NADPH + O2 => CO2 + gentisate aldehyde + H2O + NADP+ | cytosol | 4.1.1.- | - | -
MAR04703 | gentisate aldehyde + H2O + NAD+ => 2,5-dihydroxybenzoate + 2 H+ + NADH | cytosol | 1.2.1.29 | AOX1 | 11569919, 16143537
MAR04704 | gentisate aldehyde + H2O + O2 => 2,5-dihydroxybenzoate + H+ + H2O2 | cytosol | 1.2.3.1 | AOX1 | 11569919, 16143537 Closed in the default model.
MAR07701 | H+ + NADPH + O2 => H2O2 + NADP+ | cytosol | 1.11.1.-, 1.6.3.1 | DUOX1 or DUOX2 | - Closed in the default model.
MAR08094 | noradrenaline + PAPS => H+ + norepinephrine sulfate + PAP | cytosol | - | SULT1A3 | -
MAR08529 | H2O + methylamine + O2 => formaldehyde + H+ + H2O2 + NH3 | cytosol | 1.4.3.6, 1.4.3.21, 1.4.3.22 | AOC1 or AOC3 or AOC2 | - Closed in the default model.
MAR03935 | formaldehyde + GSH <=> hydroxymethylglutathione | cytosol | 4.4.1.22 | HMGCL | -
MAR08530 | formaldehyde + GSH + NAD+ => formylglutathione + H+ + NADH | cytosol | 1.1.1.1 | ADHFE1 or ADH6 or ADH1A or ADH7 or ADH1B or ADH5 or ADH4 or ADH1C | - Closed in the default model.
MAR08534 | PAPS + triiodothyronine => 3,5,3-triiodothyronine-4-sulfate + H+ + PAP | cytosol | 2.8.2.1 | SULT1A1 or SULT1A2 or SULT1A4 or SULT1A3 | - Closed in the default model.
MAR08537 | O2 + tetrahydrobiopterin + tyrosine => 4alpha-hydroxytetrahydrobiopterin + L-dopa | cytosol | 1.14.16.2 | TH | - Closed in the default model.
MAR08542 | 2 L-dopa + O2 => 2 H2O + 2 L-dopaquinone | cytosol | 1.14.18.1 | TYR | -
MAR08541 | O2 + 2 tyrosine => 2 L-dopa | cytosol | 1.14.18.1 | TYR | - Closed in the default model.
Methylamine Oxidase | H2O + methylamine + O2 => formaldehyde + H2O2 + NH4+ | cytosol | 1.4.3.6 | AOC1 or AOC3 or AOC2 | 11136547, 14715500, 9131641 Closed in the default model.
Acetylation of Tyrosine | acetyl-CoA + tyrosine => CoA + H+ + N-Acetyl-Tyrosine | mitochondria | 2.3.1.1 | - | 7705801, 2507878, 11005799 Closed in the default model.
Alternative Route for Formation of Succinylacetone, from Fumarylacetoacetate | fumarylacetoacetate + H+ + NADH => NAD+ + Succinyl-Acetoacetate | cytosol | - | - | 270706, 8790725, 12052898, 16448836, 7246125, 8776026
Alternative Route for Formation of Succinylacetone, from Succinyl-Acetoacetate | H+ + Succinyl-Acetoacetate => CO2 + Succinylacetone | cytosol | - | - | 270706, 8790725, 12052898, 16448836, 7246125, 8776026
Alternative Route for Formation of Succinylacetone, from Maleylacetoacetate | 4-maleylacetoacetate + H+ + NADH => NAD+ + Succinyl-Acetoacetate | cytosol | - | - | 270706, 8790725, 12052898, 16448836, 7246125, 8776026 Closed in the default model.
Formation of Vanilpyruvic Acid from Vanilalanine | 3-O-methyldopa + AKG => glutamate + Vanilpyruvic Acid | cytosol | 2.6.1.2 | GPT2 or GPT | - Closed in the default model.
Formation of Vanil-Lactate | H+ + NADH + Vanilpyruvic Acid => NAD+ + Vanil-Lactate | cytosol | - | - | - Closed in the default model.
Acetylation of 3-Methoxy-Tyrosine | acetyl-CoA + 3-O-methyldopa => CoA + H+ + N-Acetylvanilalanine | mitochondria | - | - | - Closed in the default model.
3, 4-Dihydroxyphenylethanol:NADP+ Reductase | 3,4-dihydroxyphenylacetaldehyde + H+ + NADPH => NADP+ + 3,4-Dihydroxyphenylethanol | cytosol | 1.1.1.2 | AKR1A1 | 10797558
Gamma-Glutamyltransferase | H2O + 5-S-glutathionyl-L-dopa <=> glutamate + 5-S-Cysteinylglycine Dopa | extracellular | 2.3.2.2 | GGT5 | 9195564
Cysteinylglycine Dipeptidase | H2O + 5-S-Cysteinylglycine Dopa => glycine + 5-S-cysteinyldopa | extracellular | - | - | 9195564 Closed in the default model.
MAR04685 | H2O + NAD+ + phenylacetaldehyde => 2 H+ + NADH + phenylacetate | mitochondria | 1.2.1.5, 1.2.1.39 | ALDH3B1 or ALDH3A1 or ALDH3B2 or ALDH1A3 | 15230339 Closed in the default model.
MAR04687 | 2 H+ + NADPH + phenylacetate => H2O + NADP+ + phenylacetaldehyde | mitochondria | 1.2.1.5 | ALDH3B1 or ALDH3A1 or ALDH3B2 or ALDH1A3 | 17379813, 18621017 Closed in the default model.
MAR06988 | 2 H+ + H2O2 + 2 iodide => 2 H2O + iodine | cytosol | 1.11.1.8 | TPO | -
MAR08543 | 3-iodo-L-tyrosine + iodine => 3,5-diiodo-L-tyrosine + H+ + iodide | cytosol | 1.11.1.8 | TPO | -
MAR08544 | iodine + tyrosine => 3-iodo-L-tyrosine + H+ + iodide | cytosol | 1.11.1.8 | TPO | -
MAR08533 | 2 2-carboxy-2,3-dihydro-5,6-dihydroxyindole + O2 => 2 H2O + 2 L-dopachrome | cytosol | 1.14.18.1 | TYR | - Closed in the default model.
MAR09733 | H+ + L-dopachrome => CO2 + 5,6-dihydroxyindole | cytosol | - | - | - Closed in the default model.
MAR09734 | O2 + 2 5,6-dihydroxyindole => 2 H2O + 2 indole-5,6-quinone | cytosol | 1.14.18.1 | TYR | - Closed in the default model.
MAR08540 | 5,6-dihydroxyindole-2-carboxylate + O2 + indole-5,6-quinone => H2O + eumelanin | cytosol | - | - | - Closed in the default model.
RE3198C | H+ + L-dopachrome + NADH => 2-carboxy-2,3-dihydro-5,6-dihydroxyindole + NAD+ | cytosol | - | - | 11744399 Closed in the default model.
L-Dopachrome Decarboxylation | H+ + L-dopachrome => CO2 + dopaminochrome | cytosol | - | - | 23683503 Closed in the default model.
2, 3-Dihydro-1H-Indole-5, 6-Dione Tautomerization | 2,3-Dihydro-1H-Indole-5,6-Dione <=> dopaminochrome | cytosol | - | - | -
Tyrosinase: 5, 6-Dihydroxyindole Oxygen Oxidoreductase | 2 dopaminochrome + O2 => 2 H2O + 2 indole-5,6-quinone | cytosol | 1.14.18.1 | TYR | 24548101 Closed in the default model.
Leukoaminochrome Autoxidation | leukoaminochrome + O2 => H2O2 + 2,3-Dihydro-1H-Indole-5,6-Dione | cytosol | - | - | 22966478
Dt-Diaphorase: NADP Quinone Oxireductase | H+ + NADPH + 2,3-Dihydro-1H-Indole-5,6-Dione => leukoaminochrome + NADP+ | cytosol | - | NQO1 | 22966478
Dt-Diaphorase: NAD Quinone Oxireductase | H+ + NADH + 2,3-Dihydro-1H-Indole-5,6-Dione => leukoaminochrome + NAD+ | cytosol | - | NQO1 | 22966478
2, 3-Dihydro-1H-Indole-5, 6-Dione Glutathione Conjugation | GSH + 2,3-Dihydro-1H-Indole-5,6-Dione => 4-S-Glutathionyl-5,6-Dihydroxyindoline | cytosol | 2.5.1.18 | GSTM2 | 24548101 Closed in the default model.

Subsystem: Tyrosine metabolism